Keratan sulfate degradation in Homo sapiens
Subsystem of ecModel_batch (SysBioChalmers/EnzymeConstrained_humanModels), a genome-scale metabolic model of Homo sapiens. It holds 173 reactions and 13 genes.

- H2O + keratan sulfate I -> pmet_HMR_7373 in the extracellular. (arm), encoded by FUCA2 or FUCA1.
- 1.6244e-05 prot_Q9BTY2 + pmet_HMR_7373 -> 6-deoxy-L-galactose + keratan sulfate I, degradation product 1 in the extracellular. (No1), encoded by FUCA2.
- 1.6244e-05 prot_P04066 + pmet_HMR_7373 -> 6-deoxy-L-galactose + keratan sulfate I, degradation product 1 in the extracellular. (No2), encoded by FUCA1.
- H2O + keratan sulfate I -> pmet_HMR_7375 in the lysosome. (arm), encoded by FUCA2 or FUCA1.
- 1.6244e-05 prot_Q9BTY2 [extracellular] + pmet_HMR_7375 [lysosome] -> 6-deoxy-L-galactose [lysosome] + keratan sulfate I, degradation product 1 [lysosome]. (No1), encoded by FUCA2.
- H2O [lysosome] + keratan sulfate I, degradation product 1 [lysosome] + 1.0684e-06 prot_P20933 [extracellular] -> L-asparagine [lysosome] + keratan sulfate I, degradation product 2 [lysosome]. (No1), encoded by AGA.
- H2O [lysosome] + keratan sulfate I, degradation product 2 [lysosome] + 0.00013175 prot_Q8NFI3 [extracellular] -> keratan sulfate I, degradation product 3 [lysosome] + N-acetylglucosamine [lysosome]. (No1), encoded by ENGASE.
- H2O [lysosome] + keratan sulfate I, degradation product 3 [lysosome] + 1.5632e-07 prot_P16278 [extracellular] + 1.5632e-07 prot_P10619 [extracellular] + 1.5632e-07 prot_Q99519 [extracellular] + 1.5632e-07 prot_P34059 [extracellular] -> keratan sulfate I, degradation product 4 [lysosome] + N-acetylneuraminate [lysosome]. (No1), encoded by CTSA and GALNS and GLB1 and NEU1.
- H2O [lysosome] + keratan sulfate I, degradation product 4 [lysosome] + 1.5632e-07 prot_P16278 [extracellular] + 1.5632e-07 prot_P10619 [extracellular] + 1.5632e-07 prot_Q99519 [extracellular] + 1.5632e-07 prot_P34059 [extracellular] -> H+ [lysosome] + keratan sulfate I, degradation product 5 [lysosome] + sulfate [lysosome]. (No1), encoded by CTSA and GALNS and GLB1 and NEU1.
- 2 H2O [lysosome] + keratan sulfate I, degradation product 5 [lysosome] + 1.5632e-07 prot_P16278 [extracellular] + 1.5632e-07 prot_P10619 [extracellular] + 1.5632e-07 prot_Q99519 [extracellular] + 1.5632e-07 prot_P34059 [extracellular] -> 2 galactose [lysosome] + keratan sulfate I, degradation product 6 [lysosome]. (No1), encoded by CTSA and GALNS and GLB1 and NEU1.
- H2O [lysosome] + keratan sulfate I, degradation product 6 [lysosome] + 0.00018077 prot_P15586 [extracellular] -> H+ [lysosome] + keratan sulfate I, degradation product 7 [lysosome] + sulfate [lysosome]. (No1), encoded by GNS.
- 2 H2O + keratan sulfate I, degradation product 7 -> pmet_HMR_7383 in the lysosome. (arm), encoded by HEXB or HEXD or HEXA.
- 2.0032e-07 prot_P07686 [extracellular] + pmet_HMR_7383 [lysosome] -> keratan sulfate I, degradation product 8 [lysosome] + 2 N-acetylglucosamine [lysosome]. (No1), encoded by HEXB.
- H2O [lysosome] + keratan sulfate I, degradation product 8 [lysosome] + 1.5632e-07 prot_P16278 [extracellular] + 1.5632e-07 prot_P10619 [extracellular] + 1.5632e-07 prot_Q99519 [extracellular] + 1.5632e-07 prot_P34059 [extracellular] -> galactose [lysosome] + keratan sulfate I, degradation product 9 [lysosome]. (No1), encoded by CTSA and GALNS and GLB1 and NEU1.
- H2O [lysosome] + keratan sulfate I, degradation product 9 [lysosome] + 0.00018077 prot_P15586 [extracellular] -> H+ [lysosome] + keratan sulfate I, degradation product 10 [lysosome] + sulfate [lysosome]. (No1), encoded by GNS.
- H2O + keratan sulfate I, degradation product 10 -> pmet_HMR_7386 in the lysosome. (arm), encoded by HEXB or HEXD or HEXA.
- 2.0032e-07 prot_P07686 [extracellular] + pmet_HMR_7386 [lysosome] -> keratan sulfate I, degradation product 11 [lysosome] + N-acetylglucosamine [lysosome]. (No1), encoded by HEXB.
- H2O [lysosome] + keratan sulfate I, degradation product 11 [lysosome] + 1.5632e-07 prot_P16278 [extracellular] + 1.5632e-07 prot_P10619 [extracellular] + 1.5632e-07 prot_Q99519 [extracellular] + 1.5632e-07 prot_P34059 [extracellular] -> galactose [lysosome] + keratan sulfate I, degradation product 12 [lysosome]. (No1), encoded by CTSA and GALNS and GLB1 and NEU1.
- H2O [lysosome] + keratan sulfate I, degradation product 12 [lysosome] + 0.00018077 prot_P15586 [extracellular] -> H+ [lysosome] + keratan sulfate I, degradation product 13 [lysosome] + sulfate [lysosome]. (No1), encoded by GNS.
- H2O + keratan sulfate I, degradation product 13 -> pmet_HMR_7390 in the lysosome. (arm), encoded by HEXB or HEXD or HEXA.
- 2.0032e-07 prot_P07686 [extracellular] + pmet_HMR_7390 [lysosome] -> keratan sulfate I, degradation product 14 [lysosome] + N-acetylglucosamine [lysosome]. (No1), encoded by HEXB.
- H2O [lysosome] + keratan sulfate I, degradation product 14 [lysosome] + 1.5632e-07 prot_P16278 [extracellular] + 1.5632e-07 prot_P10619 [extracellular] + 1.5632e-07 prot_Q99519 [extracellular] + 1.5632e-07 prot_P34059 [extracellular] -> galactose [lysosome] + keratan sulfate I, degradation product 15 [lysosome]. (No1), encoded by CTSA and GALNS and GLB1 and NEU1.
- H2O [lysosome] + keratan sulfate I, degradation product 15 [lysosome] + 0.00018077 prot_P15586 [extracellular] -> H+ [lysosome] + keratan sulfate I, degradation product 16 [lysosome] + sulfate [lysosome]. (No1), encoded by GNS.
- H2O + keratan sulfate I, degradation product 16 -> pmet_HMR_7394 in the lysosome. (arm), encoded by HEXB or HEXD or HEXA.
- 2.0032e-07 prot_P07686 [extracellular] + pmet_HMR_7394 [lysosome] -> keratan sulfate I, degradation product 17 [lysosome] + N-acetylglucosamine [lysosome]. (No1), encoded by HEXB.
- H2O [lysosome] + keratan sulfate I, degradation product 17 [lysosome] + 1.5632e-07 prot_P16278 [extracellular] + 1.5632e-07 prot_P10619 [extracellular] + 1.5632e-07 prot_Q99519 [extracellular] + 1.5632e-07 prot_P34059 [extracellular] -> galactose [lysosome] + keratan sulfate I, degradation product 18 [lysosome]. (No1), encoded by CTSA and GALNS and GLB1 and NEU1.
- H2O [lysosome] + keratan sulfate I, degradation product 18 [lysosome] + 0.00018077 prot_P15586 [extracellular] -> H+ [lysosome] + keratan sulfate I, degradation product 19 [lysosome] + sulfate [lysosome]. (No1), encoded by GNS.
- H2O + keratan sulfate I, degradation product 19 -> pmet_HMR_7399 in the lysosome. (arm), encoded by HEXB or HEXD or HEXA.
- 2.0032e-07 prot_P07686 [extracellular] + pmet_HMR_7399 [lysosome] -> keratan sulfate I, degradation product 20 [lysosome] + N-acetylglucosamine [lysosome]. (No1), encoded by HEXB.
- H2O [lysosome] + keratan sulfate I, degradation product 20 [lysosome] + 1.5632e-07 prot_P16278 [extracellular] + 1.5632e-07 prot_P10619 [extracellular] + 1.5632e-07 prot_Q99519 [extracellular] + 1.5632e-07 prot_P34059 [extracellular] -> galactose [lysosome] + keratan sulfate I, degradation product 21 [lysosome]. (No1), encoded by CTSA and GALNS and GLB1 and NEU1.
- H2O [lysosome] + keratan sulfate I, degradation product 21 [lysosome] + 0.00018077 prot_P15586 [extracellular] -> H+ [lysosome] + keratan sulfate I, degradation product 22 [lysosome] + sulfate [lysosome]. (No1), encoded by GNS.
- H2O + keratan sulfate I, degradation product 22 -> pmet_HMR_7402 in the lysosome. (arm), encoded by HEXB or HEXD or HEXA.
- 2.0032e-07 prot_P07686 [extracellular] + pmet_HMR_7402 [lysosome] -> keratan sulfate I, degradation product 23 [lysosome] + N-acetylglucosamine [lysosome]. (No1), encoded by HEXB.
- H2O [lysosome] + keratan sulfate I, degradation product 23 [lysosome] + 1.5632e-07 prot_P16278 [extracellular] + 1.5632e-07 prot_P10619 [extracellular] + 1.5632e-07 prot_Q99519 [extracellular] + 1.5632e-07 prot_P34059 [extracellular] -> galactose [lysosome] + keratan sulfate I, degradation product 24 [lysosome]. (No1), encoded by CTSA and GALNS and GLB1 and NEU1.
- H2O [lysosome] + keratan sulfate I, degradation product 24 [lysosome] + 0.00018077 prot_P15586 [extracellular] -> H+ [lysosome] + keratan sulfate I, degradation product 25 [lysosome] + sulfate [lysosome]. (No1), encoded by GNS.
- H2O + keratan sulfate I, degradation product 25 -> pmet_HMR_7406 in the lysosome. (arm), encoded by HEXB or HEXD or HEXA.
- 2.0032e-07 prot_P07686 [extracellular] + pmet_HMR_7406 [lysosome] -> keratan sulfate I, degradation product 26 [lysosome] + N-acetylglucosamine [lysosome]. (No1), encoded by HEXB.
- H2O [lysosome] + keratan sulfate I, degradation product 26 [lysosome] + 1.5632e-07 prot_P16278 [extracellular] + 1.5632e-07 prot_P10619 [extracellular] + 1.5632e-07 prot_Q99519 [extracellular] + 1.5632e-07 prot_P34059 [extracellular] -> galactose [lysosome] + keratan sulfate I, degradation product 27 [lysosome]. (No1), encoded by CTSA and GALNS and GLB1 and NEU1.
- H2O [lysosome] + keratan sulfate I, degradation product 27 [lysosome] + 0.00018077 prot_P15586 [extracellular] -> H+ [lysosome] + keratan sulfate I, degradation product 28 [lysosome] + sulfate [lysosome]. (No1), encoded by GNS.
- H2O + keratan sulfate I, degradation product 28 -> pmet_HMR_7410 in the lysosome. (arm), encoded by HEXB or HEXD or HEXA.
- 2.0032e-07 prot_P07686 [extracellular] + pmet_HMR_7410 [lysosome] -> keratan sulfate I, degradation product 29 [lysosome] + N-acetylglucosamine [lysosome]. (No1), encoded by HEXB.
- H2O [lysosome] + keratan sulfate I, degradation product 29 [lysosome] + 1.5632e-07 prot_P16278 [extracellular] + 1.5632e-07 prot_P10619 [extracellular] + 1.5632e-07 prot_Q99519 [extracellular] + 1.5632e-07 prot_P34059 [extracellular] -> galactose [lysosome] + keratan sulfate I, degradation product 30 [lysosome]. (No1), encoded by CTSA and GALNS and GLB1 and NEU1.
- H2O [lysosome] + keratan sulfate I, degradation product 30 [lysosome] + 0.00018077 prot_P15586 [extracellular] -> H+ [lysosome] + keratan sulfate I, degradation product 31 [lysosome] + sulfate [lysosome]. (No1), encoded by GNS.
- H2O + keratan sulfate I, degradation product 31 -> pmet_HMR_7414 in the lysosome. (arm), encoded by HEXB or HEXD or HEXA.
- 2.0032e-07 prot_P07686 [extracellular] + pmet_HMR_7414 [lysosome] -> keratan sulfate I, degradation product 32 [lysosome] + N-acetylglucosamine [lysosome]. (No1), encoded by HEXB.
- H2O [lysosome] + keratan sulfate I, degradation product 32 [lysosome] + 1.5632e-07 prot_P16278 [extracellular] + 1.5632e-07 prot_P10619 [extracellular] + 1.5632e-07 prot_Q99519 [extracellular] + 1.5632e-07 prot_P34059 [extracellular] -> galactose [lysosome] + keratan sulfate I, degradation product 33 [lysosome]. (No1), encoded by CTSA and GALNS and GLB1 and NEU1.
- H2O [lysosome] + keratan sulfate I, degradation product 33 [lysosome] + 0.00018077 prot_P15586 [extracellular] -> H+ [lysosome] + keratan sulfate I, degradation product 34 [lysosome] + sulfate [lysosome]. (No1), encoded by GNS.
- H2O + keratan sulfate I, degradation product 34 -> pmet_HMR_7419 in the lysosome. (arm), encoded by HEXB or HEXD or HEXA.
- 2.0032e-07 prot_P07686 [extracellular] + pmet_HMR_7419 [lysosome] -> keratan sulfate I, degradation product 35 [lysosome] + N-acetylglucosamine [lysosome]. (No1), encoded by HEXB.
- H2O [lysosome] + keratan sulfate I, degradation product 35 [lysosome] + 1.5632e-07 prot_P16278 [extracellular] + 1.5632e-07 prot_P10619 [extracellular] + 1.5632e-07 prot_Q99519 [extracellular] + 1.5632e-07 prot_P34059 [extracellular] -> galactose [lysosome] + keratan sulfate I, degradation product 36 [lysosome]. (No1), encoded by CTSA and GALNS and GLB1 and NEU1.
- H2O [lysosome] + keratan sulfate I, degradation product 36 [lysosome] + 0.00018077 prot_P15586 [extracellular] -> H+ [lysosome] + keratan sulfate I, degradation product 37 [lysosome] + sulfate [lysosome]. (No1), encoded by GNS.
- H2O + keratan sulfate I, degradation product 37 -> pmet_HMR_7422 in the lysosome. (arm), encoded by HEXB or HEXD or HEXA.
- 2.0032e-07 prot_P07686 [extracellular] + pmet_HMR_7422 [lysosome] -> keratan sulfate I, degradation product 38 [lysosome] + N-acetylglucosamine [lysosome]. (No1), encoded by HEXB.
- H2O [lysosome] + keratan sulfate I, degradation product 38 [lysosome] + 1.5632e-07 prot_P16278 [extracellular] + 1.5632e-07 prot_P10619 [extracellular] + 1.5632e-07 prot_Q99519 [extracellular] + 1.5632e-07 prot_P34059 [extracellular] -> galactose [lysosome] + keratan sulfate I, degradation product 39 [lysosome]. (No1), encoded by CTSA and GALNS and GLB1 and NEU1.
- H2O + keratan sulfate I, degradation product 39 -> pmet_HMR_7425 in the lysosome. (arm), encoded by HEXB or HEXD or HEXA.
- 2.0032e-07 prot_P07686 [extracellular] + pmet_HMR_7425 [lysosome] -> keratan sulfate I, degradation product 40 [lysosome] + N-acetylglucosamine [lysosome]. (No1), encoded by HEXB.
- H2O [lysosome] + keratan sulfate I, degradation product 40 [lysosome] + 1.5632e-07 prot_P16278 [extracellular] + 1.5632e-07 prot_P10619 [extracellular] + 1.5632e-07 prot_Q99519 [extracellular] + 1.5632e-07 prot_P34059 [extracellular] -> galactose [lysosome] + keratan sulfate I, degradation product 41 [lysosome]. (No1), encoded by CTSA and GALNS and GLB1 and NEU1.
- H2O + keratan sulfate I, degradation product 41 -> pmet_HMR_7427 in the lysosome. (arm), encoded by HEXB or HEXD or HEXA.
- 2.0032e-07 prot_P07686 [extracellular] + pmet_HMR_7427 [lysosome] -> (alpha-D-mannosyl)2-beta-D-mannosyl-N-acetylglucosamine [lysosome] + N-acetylglucosamine [lysosome]. (No1), encoded by HEXB.
- 2.0032e-07 prot_Q8WVB3 [extracellular] + pmet_HMR_7427 [lysosome] -> (alpha-D-mannosyl)2-beta-D-mannosyl-N-acetylglucosamine [lysosome] + N-acetylglucosamine [lysosome]. (No2), encoded by HEXD.
- 2.0032e-07 prot_P06865 [extracellular] + pmet_HMR_7427 [lysosome] -> (alpha-D-mannosyl)2-beta-D-mannosyl-N-acetylglucosamine [lysosome] + N-acetylglucosamine [lysosome]. (No3), encoded by HEXA.
- 2.0032e-07 prot_Q8WVB3 [extracellular] + pmet_HMR_7425 [lysosome] -> keratan sulfate I, degradation product 40 [lysosome] + N-acetylglucosamine [lysosome]. (No2), encoded by HEXD.
- 2.0032e-07 prot_P06865 [extracellular] + pmet_HMR_7425 [lysosome] -> keratan sulfate I, degradation product 40 [lysosome] + N-acetylglucosamine [lysosome]. (No3), encoded by HEXA.
- 2.0032e-07 prot_Q8WVB3 [extracellular] + pmet_HMR_7422 [lysosome] -> keratan sulfate I, degradation product 38 [lysosome] + N-acetylglucosamine [lysosome]. (No2), encoded by HEXD.
- 2.0032e-07 prot_P06865 [extracellular] + pmet_HMR_7422 [lysosome] -> keratan sulfate I, degradation product 38 [lysosome] + N-acetylglucosamine [lysosome]. (No3), encoded by HEXA.
- 2 H2O + keratan sulfate I, degradation product 36 -> pmet_HMR_7423 in the lysosome. (arm), encoded by HEXB or HEXD or HEXA.
- 2.0032e-07 prot_P07686 [extracellular] + pmet_HMR_7423 [lysosome] -> H+ [lysosome] + keratan sulfate I, degradation product 38 [lysosome] + N-acetylglucosamine [lysosome] + sulfate [lysosome]. (No1), encoded by HEXB.
- 2.0032e-07 prot_Q8WVB3 [extracellular] + pmet_HMR_7423 [lysosome] -> H+ [lysosome] + keratan sulfate I, degradation product 38 [lysosome] + N-acetylglucosamine [lysosome] + sulfate [lysosome]. (No2), encoded by HEXD.
- 2.0032e-07 prot_P06865 [extracellular] + pmet_HMR_7423 [lysosome] -> H+ [lysosome] + keratan sulfate I, degradation product 38 [lysosome] + N-acetylglucosamine [lysosome] + sulfate [lysosome]. (No3), encoded by HEXA.
- 2.0032e-07 prot_Q8WVB3 [extracellular] + pmet_HMR_7419 [lysosome] -> keratan sulfate I, degradation product 35 [lysosome] + N-acetylglucosamine [lysosome]. (No2), encoded by HEXD.
- 2.0032e-07 prot_P06865 [extracellular] + pmet_HMR_7419 [lysosome] -> keratan sulfate I, degradation product 35 [lysosome] + N-acetylglucosamine [lysosome]. (No3), encoded by HEXA.
- 2 H2O + keratan sulfate I, degradation product 33 -> pmet_HMR_7418 in the lysosome. (arm), encoded by HEXB or HEXD or HEXA.
- 2.0032e-07 prot_P07686 [extracellular] + pmet_HMR_7418 [lysosome] -> H+ [lysosome] + keratan sulfate I, degradation product 35 [lysosome] + N-acetylglucosamine [lysosome] + sulfate [lysosome]. (No1), encoded by HEXB.
- 2.0032e-07 prot_Q8WVB3 [extracellular] + pmet_HMR_7418 [lysosome] -> H+ [lysosome] + keratan sulfate I, degradation product 35 [lysosome] + N-acetylglucosamine [lysosome] + sulfate [lysosome]. (No2), encoded by HEXD.
- 2.0032e-07 prot_P06865 [extracellular] + pmet_HMR_7418 [lysosome] -> H+ [lysosome] + keratan sulfate I, degradation product 35 [lysosome] + N-acetylglucosamine [lysosome] + sulfate [lysosome]. (No3), encoded by HEXA.
- 2.0032e-07 prot_Q8WVB3 [extracellular] + pmet_HMR_7414 [lysosome] -> keratan sulfate I, degradation product 32 [lysosome] + N-acetylglucosamine [lysosome]. (No2), encoded by HEXD.
- 2.0032e-07 prot_P06865 [extracellular] + pmet_HMR_7414 [lysosome] -> keratan sulfate I, degradation product 32 [lysosome] + N-acetylglucosamine [lysosome]. (No3), encoded by HEXA.
- 2 H2O + keratan sulfate I, degradation product 30 -> pmet_HMR_7415 in the lysosome. (arm), encoded by HEXB or HEXD or HEXA.
- 2.0032e-07 prot_P07686 [extracellular] + pmet_HMR_7415 [lysosome] -> H+ [lysosome] + keratan sulfate I, degradation product 32 [lysosome] + N-acetylglucosamine [lysosome] + sulfate [lysosome]. (No1), encoded by HEXB.
- 2.0032e-07 prot_Q8WVB3 [extracellular] + pmet_HMR_7415 [lysosome] -> H+ [lysosome] + keratan sulfate I, degradation product 32 [lysosome] + N-acetylglucosamine [lysosome] + sulfate [lysosome]. (No2), encoded by HEXD.
- 2.0032e-07 prot_P06865 [extracellular] + pmet_HMR_7415 [lysosome] -> H+ [lysosome] + keratan sulfate I, degradation product 32 [lysosome] + N-acetylglucosamine [lysosome] + sulfate [lysosome]. (No3), encoded by HEXA.
- 2.0032e-07 prot_Q8WVB3 [extracellular] + pmet_HMR_7410 [lysosome] -> keratan sulfate I, degradation product 29 [lysosome] + N-acetylglucosamine [lysosome]. (No2), encoded by HEXD.
- 2.0032e-07 prot_P06865 [extracellular] + pmet_HMR_7410 [lysosome] -> keratan sulfate I, degradation product 29 [lysosome] + N-acetylglucosamine [lysosome]. (No3), encoded by HEXA.
- 2 H2O + keratan sulfate I, degradation product 27 -> pmet_HMR_7411 in the lysosome. (arm), encoded by HEXB or HEXD or HEXA.
- 2.0032e-07 prot_P07686 [extracellular] + pmet_HMR_7411 [lysosome] -> H+ [lysosome] + keratan sulfate I, degradation product 29 [lysosome] + N-acetylglucosamine [lysosome] + sulfate [lysosome]. (No1), encoded by HEXB.
- 2.0032e-07 prot_Q8WVB3 [extracellular] + pmet_HMR_7411 [lysosome] -> H+ [lysosome] + keratan sulfate I, degradation product 29 [lysosome] + N-acetylglucosamine [lysosome] + sulfate [lysosome]. (No2), encoded by HEXD.
- 2.0032e-07 prot_P06865 [extracellular] + pmet_HMR_7411 [lysosome] -> H+ [lysosome] + keratan sulfate I, degradation product 29 [lysosome] + N-acetylglucosamine [lysosome] + sulfate [lysosome]. (No3), encoded by HEXA.
- 2.0032e-07 prot_Q8WVB3 [extracellular] + pmet_HMR_7406 [lysosome] -> keratan sulfate I, degradation product 26 [lysosome] + N-acetylglucosamine [lysosome]. (No2), encoded by HEXD.
- 2.0032e-07 prot_P06865 [extracellular] + pmet_HMR_7406 [lysosome] -> keratan sulfate I, degradation product 26 [lysosome] + N-acetylglucosamine [lysosome]. (No3), encoded by HEXA.
- 2 H2O + keratan sulfate I, degradation product 24 -> pmet_HMR_7407 in the lysosome. (arm), encoded by HEXB or HEXD or HEXA.
- 2.0032e-07 prot_P07686 [extracellular] + pmet_HMR_7407 [lysosome] -> H+ [lysosome] + keratan sulfate I, degradation product 26 [lysosome] + N-acetylglucosamine [lysosome] + sulfate [lysosome]. (No1), encoded by HEXB.
- 2.0032e-07 prot_Q8WVB3 [extracellular] + pmet_HMR_7407 [lysosome] -> H+ [lysosome] + keratan sulfate I, degradation product 26 [lysosome] + N-acetylglucosamine [lysosome] + sulfate [lysosome]. (No2), encoded by HEXD.
- 2.0032e-07 prot_P06865 [extracellular] + pmet_HMR_7407 [lysosome] -> H+ [lysosome] + keratan sulfate I, degradation product 26 [lysosome] + N-acetylglucosamine [lysosome] + sulfate [lysosome]. (No3), encoded by HEXA.
- 2.0032e-07 prot_Q8WVB3 [extracellular] + pmet_HMR_7402 [lysosome] -> keratan sulfate I, degradation product 23 [lysosome] + N-acetylglucosamine [lysosome]. (No2), encoded by HEXD.
- 2.0032e-07 prot_P06865 [extracellular] + pmet_HMR_7402 [lysosome] -> keratan sulfate I, degradation product 23 [lysosome] + N-acetylglucosamine [lysosome]. (No3), encoded by HEXA.
- 2 H2O + keratan sulfate I, degradation product 21 -> pmet_HMR_7403 in the lysosome. (arm), encoded by HEXB or HEXD or HEXA.
- 2.0032e-07 prot_P07686 [extracellular] + pmet_HMR_7403 [lysosome] -> H+ [lysosome] + keratan sulfate I, degradation product 23 [lysosome] + N-acetylglucosamine [lysosome] + sulfate [lysosome]. (No1), encoded by HEXB.
- 2.0032e-07 prot_Q8WVB3 [extracellular] + pmet_HMR_7403 [lysosome] -> H+ [lysosome] + keratan sulfate I, degradation product 23 [lysosome] + N-acetylglucosamine [lysosome] + sulfate [lysosome]. (No2), encoded by HEXD.
- 2.0032e-07 prot_P06865 [extracellular] + pmet_HMR_7403 [lysosome] -> H+ [lysosome] + keratan sulfate I, degradation product 23 [lysosome] + N-acetylglucosamine [lysosome] + sulfate [lysosome]. (No3), encoded by HEXA.
- 2.0032e-07 prot_Q8WVB3 [extracellular] + pmet_HMR_7399 [lysosome] -> keratan sulfate I, degradation product 20 [lysosome] + N-acetylglucosamine [lysosome]. (No2), encoded by HEXD.
- 2.0032e-07 prot_P06865 [extracellular] + pmet_HMR_7399 [lysosome] -> keratan sulfate I, degradation product 20 [lysosome] + N-acetylglucosamine [lysosome]. (No3), encoded by HEXA.
- 2 H2O + keratan sulfate I, degradation product 18 -> pmet_HMR_7398 in the lysosome. (arm), encoded by HEXB or HEXD or HEXA.
- 2.0032e-07 prot_P07686 [extracellular] + pmet_HMR_7398 [lysosome] -> H+ [lysosome] + keratan sulfate I, degradation product 20 [lysosome] + N-acetylglucosamine [lysosome] + sulfate [lysosome]. (No1), encoded by HEXB.
- 2.0032e-07 prot_Q8WVB3 [extracellular] + pmet_HMR_7398 [lysosome] -> H+ [lysosome] + keratan sulfate I, degradation product 20 [lysosome] + N-acetylglucosamine [lysosome] + sulfate [lysosome]. (No2), encoded by HEXD.
- 2.0032e-07 prot_P06865 [extracellular] + pmet_HMR_7398 [lysosome] -> H+ [lysosome] + keratan sulfate I, degradation product 20 [lysosome] + N-acetylglucosamine [lysosome] + sulfate [lysosome]. (No3), encoded by HEXA.
- 2.0032e-07 prot_Q8WVB3 [extracellular] + pmet_HMR_7394 [lysosome] -> keratan sulfate I, degradation product 17 [lysosome] + N-acetylglucosamine [lysosome]. (No2), encoded by HEXD.
- 2.0032e-07 prot_P06865 [extracellular] + pmet_HMR_7394 [lysosome] -> keratan sulfate I, degradation product 17 [lysosome] + N-acetylglucosamine [lysosome]. (No3), encoded by HEXA.
- 2 H2O + keratan sulfate I, degradation product 15 -> pmet_HMR_7395 in the lysosome. (arm), encoded by HEXB or HEXD or HEXA.
- 2.0032e-07 prot_P07686 [extracellular] + pmet_HMR_7395 [lysosome] -> H+ [lysosome] + keratan sulfate I, degradation product 17 [lysosome] + N-acetylglucosamine [lysosome] + sulfate [lysosome]. (No1), encoded by HEXB.
- 2.0032e-07 prot_Q8WVB3 [extracellular] + pmet_HMR_7395 [lysosome] -> H+ [lysosome] + keratan sulfate I, degradation product 17 [lysosome] + N-acetylglucosamine [lysosome] + sulfate [lysosome]. (No2), encoded by HEXD.
- 2.0032e-07 prot_P06865 [extracellular] + pmet_HMR_7395 [lysosome] -> H+ [lysosome] + keratan sulfate I, degradation product 17 [lysosome] + N-acetylglucosamine [lysosome] + sulfate [lysosome]. (No3), encoded by HEXA.
- 2.0032e-07 prot_Q8WVB3 [extracellular] + pmet_HMR_7390 [lysosome] -> keratan sulfate I, degradation product 14 [lysosome] + N-acetylglucosamine [lysosome]. (No2), encoded by HEXD.
- 2.0032e-07 prot_P06865 [extracellular] + pmet_HMR_7390 [lysosome] -> keratan sulfate I, degradation product 14 [lysosome] + N-acetylglucosamine [lysosome]. (No3), encoded by HEXA.
- 2 H2O + keratan sulfate I, degradation product 12 -> pmet_HMR_7391 in the lysosome. (arm), encoded by HEXB or HEXD or HEXA.
- 2.0032e-07 prot_P07686 [extracellular] + pmet_HMR_7391 [lysosome] -> H+ [lysosome] + keratan sulfate I, degradation product 14 [lysosome] + N-acetylglucosamine [lysosome] + sulfate [lysosome]. (No1), encoded by HEXB.
- 2.0032e-07 prot_Q8WVB3 [extracellular] + pmet_HMR_7391 [lysosome] -> H+ [lysosome] + keratan sulfate I, degradation product 14 [lysosome] + N-acetylglucosamine [lysosome] + sulfate [lysosome]. (No2), encoded by HEXD.
- 2.0032e-07 prot_P06865 [extracellular] + pmet_HMR_7391 [lysosome] -> H+ [lysosome] + keratan sulfate I, degradation product 14 [lysosome] + N-acetylglucosamine [lysosome] + sulfate [lysosome]. (No3), encoded by HEXA.
- 2.0032e-07 prot_Q8WVB3 [extracellular] + pmet_HMR_7386 [lysosome] -> keratan sulfate I, degradation product 11 [lysosome] + N-acetylglucosamine [lysosome]. (No2), encoded by HEXD.
- 2.0032e-07 prot_P06865 [extracellular] + pmet_HMR_7386 [lysosome] -> keratan sulfate I, degradation product 11 [lysosome] + N-acetylglucosamine [lysosome]. (No3), encoded by HEXA.
- 2 H2O + keratan sulfate I, degradation product 9 -> pmet_HMR_7387 in the lysosome. (arm), encoded by HEXB or HEXD or HEXA.
- 2.0032e-07 prot_P07686 [extracellular] + pmet_HMR_7387 [lysosome] -> H+ [lysosome] + keratan sulfate I, degradation product 11 [lysosome] + N-acetylglucosamine [lysosome] + sulfate [lysosome]. (No1), encoded by HEXB.
- 2.0032e-07 prot_Q8WVB3 [extracellular] + pmet_HMR_7387 [lysosome] -> H+ [lysosome] + keratan sulfate I, degradation product 11 [lysosome] + N-acetylglucosamine [lysosome] + sulfate [lysosome]. (No2), encoded by HEXD.
- 2.0032e-07 prot_P06865 [extracellular] + pmet_HMR_7387 [lysosome] -> H+ [lysosome] + keratan sulfate I, degradation product 11 [lysosome] + N-acetylglucosamine [lysosome] + sulfate [lysosome]. (No3), encoded by HEXA.
- 2.0032e-07 prot_Q8WVB3 [extracellular] + pmet_HMR_7383 [lysosome] -> keratan sulfate I, degradation product 8 [lysosome] + 2 N-acetylglucosamine [lysosome]. (No2), encoded by HEXD.
- 2.0032e-07 prot_P06865 [extracellular] + pmet_HMR_7383 [lysosome] -> keratan sulfate I, degradation product 8 [lysosome] + 2 N-acetylglucosamine [lysosome]. (No3), encoded by HEXA.
- 3 H2O + keratan sulfate I, degradation product 6 -> pmet_HMR_7382 in the lysosome. (arm), encoded by HEXB or HEXD or HEXA.
- 2.0032e-07 prot_P07686 [extracellular] + pmet_HMR_7382 [lysosome] -> H+ [lysosome] + keratan sulfate I, degradation product 8 [lysosome] + 2 N-acetylglucosamine [lysosome] + sulfate [lysosome]. (No1), encoded by HEXB.
- 2.0032e-07 prot_Q8WVB3 [extracellular] + pmet_HMR_7382 [lysosome] -> H+ [lysosome] + keratan sulfate I, degradation product 8 [lysosome] + 2 N-acetylglucosamine [lysosome] + sulfate [lysosome]. (No2), encoded by HEXD.
- 2.0032e-07 prot_P06865 [extracellular] + pmet_HMR_7382 [lysosome] -> H+ [lysosome] + keratan sulfate I, degradation product 8 [lysosome] + 2 N-acetylglucosamine [lysosome] + sulfate [lysosome]. (No3), encoded by HEXA.
- 1.6244e-05 prot_P04066 [extracellular] + pmet_HMR_7375 [lysosome] -> 6-deoxy-L-galactose [lysosome] + keratan sulfate I, degradation product 1 [lysosome]. (No2), encoded by FUCA1.
- H2O [lysosome] + keratan sulfate II (core 2-linked) [lysosome] + 1.5632e-07 prot_P16278 [extracellular] + 1.5632e-07 prot_P10619 [extracellular] + 1.5632e-07 prot_Q99519 [extracellular] + 1.5632e-07 prot_P34059 [extracellular] -> keratan sulfate II (core 2-linked), degradation product 1 [lysosome] + N-acetylneuraminate [lysosome]. (No1), encoded by CTSA and GALNS and GLB1 and NEU1.
- H2O [lysosome] + keratan sulfate II (core 2-linked), degradation product 1 [lysosome] + 1.5632e-07 prot_P16278 [extracellular] + 1.5632e-07 prot_P10619 [extracellular] + 1.5632e-07 prot_Q99519 [extracellular] + 1.5632e-07 prot_P34059 [extracellular] -> H+ [lysosome] + keratan sulfate II (core 2-linked), degradation product 2 [lysosome] + sulfate [lysosome]. (No1), encoded by CTSA and GALNS and GLB1 and NEU1.
- 2 H2O [lysosome] + keratan sulfate II (core 2-linked), degradation product 2 [lysosome] + 1.5632e-07 prot_P16278 [extracellular] + 1.5632e-07 prot_P10619 [extracellular] + 1.5632e-07 prot_Q99519 [extracellular] + 1.5632e-07 prot_P34059 [extracellular] -> 2 galactose [lysosome] + keratan sulfate II (core 2-linked), degradation product 3 [lysosome]. (No1), encoded by CTSA and GALNS and GLB1 and NEU1.
- H2O [lysosome] + keratan sulfate II (core 2-linked), degradation product 3 [lysosome] + 0.00018077 prot_P15586 [extracellular] -> H+ [lysosome] + keratan sulfate II (core 2-linked), degradation product 4 [lysosome] + sulfate [lysosome]. (No1), encoded by GNS.
- H2O + keratan sulfate II (core 2-linked), degradation product 4 -> pmet_HMR_7460 in the lysosome. (arm), encoded by HEXB or HEXD or HEXA.
- 2.0032e-07 prot_P07686 [extracellular] + pmet_HMR_7460 [lysosome] -> keratan sulfate II (core 2-linked), degradation product 5 [lysosome] + N-acetylglucosamine [lysosome]. (No1), encoded by HEXB.
- H2O [lysosome] + keratan sulfate II (core 2-linked), degradation product 5 [lysosome] + 1.5632e-07 prot_P16278 [extracellular] + 1.5632e-07 prot_P10619 [extracellular] + 1.5632e-07 prot_Q99519 [extracellular] + 1.5632e-07 prot_P34059 [extracellular] -> galactose [lysosome] + keratan sulfate II (core 2-linked), degradation product 6 [lysosome]. (No1), encoded by CTSA and GALNS and GLB1 and NEU1.
- 2 H2O + keratan sulfate II (core 2-linked), degradation product 6 -> pmet_HMR_7462 in the lysosome. (arm), encoded by HEXB or HEXD or HEXA.
- 2.0032e-07 prot_P07686 [extracellular] + pmet_HMR_7462 [lysosome] -> H+ [lysosome] + keratan sulfate II (core 2-linked), degradation product 8 [lysosome] + N-acetylglucosamine [lysosome] + sulfate [lysosome]. (No1), encoded by HEXB.
- H2O [lysosome] + keratan sulfate II (core 2-linked), degradation product 8 [lysosome] + 1.5632e-07 prot_P16278 [extracellular] + 1.5632e-07 prot_P10619 [extracellular] + 1.5632e-07 prot_Q99519 [extracellular] + 1.5632e-07 prot_P34059 [extracellular] -> galactose [lysosome] + keratan sulfate II (core 2-linked), degradation product 9 [lysosome]. (No1), encoded by CTSA and GALNS and GLB1 and NEU1.
- H2O + keratan sulfate II (core 2-linked), degradation product 9 -> pmet_HMR_7466 in the lysosome. (arm), encoded by HEXB or HEXD or HEXA.
- 2.0032e-07 prot_P07686 [extracellular] + pmet_HMR_7466 [lysosome] -> F1alpha [lysosome] + N-acetylglucosamine [lysosome]. (No1), encoded by HEXB.
- F1alpha [lysosome] + H2O [lysosome] + 1.5632e-07 prot_P16278 [extracellular] + 1.5632e-07 prot_P10619 [extracellular] + 1.5632e-07 prot_Q99519 [extracellular] + 1.5632e-07 prot_P34059 [extracellular] -> core 6 [lysosome] + galactose [lysosome]. (No1), encoded by CTSA and GALNS and GLB1 and NEU1.
- core 6 + H2O -> N-acetylglucosamine + Tn-antigen in the lysosome. HMR_7468, no gene assigned.
- H+ [lysosome] + Tn-antigen [lysosome] + UDP [lysosome] + 1.7042e-05 prot_P17050 [extracellular] -> L-serine [lysosome] + UDP-N-acetyl-D-galactosamine [lysosome]. (No1), encoded by NAGA.
- H+ [lysosome] + Tn-antigen [lysosome] + UDP [lysosome] + 1.7042e-05 prot_P17050 [extracellular] -> UDP-N-acetyl-D-galactosamine [lysosome] + Protein-Linked Serine Or Threonine Residue (O-Glycosylation Site) [lysosome]. N-Acetylgalactosaminidase, Alpha- (No1), encoded by NAGA.
- 2.0032e-07 prot_Q8WVB3 [extracellular] + pmet_HMR_7466 [lysosome] -> F1alpha [lysosome] + N-acetylglucosamine [lysosome]. (No2), encoded by HEXD.
- 2.0032e-07 prot_P06865 [extracellular] + pmet_HMR_7466 [lysosome] -> F1alpha [lysosome] + N-acetylglucosamine [lysosome]. (No3), encoded by HEXA.
- 2.0032e-07 prot_Q8WVB3 [extracellular] + pmet_HMR_7462 [lysosome] -> H+ [lysosome] + keratan sulfate II (core 2-linked), degradation product 8 [lysosome] + N-acetylglucosamine [lysosome] + sulfate [lysosome]. (No2), encoded by HEXD.
- 2.0032e-07 prot_P06865 [extracellular] + pmet_HMR_7462 [lysosome] -> H+ [lysosome] + keratan sulfate II (core 2-linked), degradation product 8 [lysosome] + N-acetylglucosamine [lysosome] + sulfate [lysosome]. (No3), encoded by HEXA.
- H2O [lysosome] + keratan sulfate II (core 2-linked), degradation product 6 [lysosome] + 0.00018077 prot_P15586 [extracellular] -> H+ [lysosome] + keratan sulfate II (core 2-linked), degradation product 7 [lysosome] + sulfate [lysosome]. (No1), encoded by GNS.
- H2O + keratan sulfate II (core 2-linked), degradation product 7 -> pmet_HMR_7464 in the lysosome. (arm), encoded by HEXB or HEXD or HEXA.
- 2.0032e-07 prot_P07686 [extracellular] + pmet_HMR_7464 [lysosome] -> keratan sulfate II (core 2-linked), degradation product 8 [lysosome] + N-acetylglucosamine [lysosome]. (No1), encoded by HEXB.
- 2.0032e-07 prot_Q8WVB3 [extracellular] + pmet_HMR_7464 [lysosome] -> keratan sulfate II (core 2-linked), degradation product 8 [lysosome] + N-acetylglucosamine [lysosome]. (No2), encoded by HEXD.
- 2.0032e-07 prot_P06865 [extracellular] + pmet_HMR_7464 [lysosome] -> keratan sulfate II (core 2-linked), degradation product 8 [lysosome] + N-acetylglucosamine [lysosome]. (No3), encoded by HEXA.
- 2.0032e-07 prot_Q8WVB3 [extracellular] + pmet_HMR_7460 [lysosome] -> keratan sulfate II (core 2-linked), degradation product 5 [lysosome] + N-acetylglucosamine [lysosome]. (No2), encoded by HEXD.
- 2.0032e-07 prot_P06865 [extracellular] + pmet_HMR_7460 [lysosome] -> keratan sulfate II (core 2-linked), degradation product 5 [lysosome] + N-acetylglucosamine [lysosome]. (No3), encoded by HEXA.
- 2 H2O + keratan sulfate II (core 2-linked), degradation product 3 -> pmet_HMR_7459 in the lysosome. (arm), encoded by HEXB or HEXD or HEXA.
- 2.0032e-07 prot_P07686 [extracellular] + pmet_HMR_7459 [lysosome] -> H+ [lysosome] + keratan sulfate II (core 2-linked), degradation product 5 [lysosome] + N-acetylglucosamine [lysosome] + sulfate [lysosome]. (No1), encoded by HEXB.
- 2.0032e-07 prot_Q8WVB3 [extracellular] + pmet_HMR_7459 [lysosome] -> H+ [lysosome] + keratan sulfate II (core 2-linked), degradation product 5 [lysosome] + N-acetylglucosamine [lysosome] + sulfate [lysosome]. (No2), encoded by HEXD.
- 2.0032e-07 prot_P06865 [extracellular] + pmet_HMR_7459 [lysosome] -> H+ [lysosome] + keratan sulfate II (core 2-linked), degradation product 5 [lysosome] + N-acetylglucosamine [lysosome] + sulfate [lysosome]. (No3), encoded by HEXA.
- H2O [lysosome] + keratan sulfate II (core 4-linked) [lysosome] + 1.5632e-07 prot_P16278 [extracellular] + 1.5632e-07 prot_P10619 [extracellular] + 1.5632e-07 prot_Q99519 [extracellular] + 1.5632e-07 prot_P34059 [extracellular] -> keratan sulfate II (core 4-linked), degradation product 1 [lysosome] + N-acetylneuraminate [lysosome]. (No1), encoded by CTSA and GALNS and GLB1 and NEU1.
- H2O [lysosome] + keratan sulfate II (core 4-linked), degradation product 1 [lysosome] + 1.5632e-07 prot_P16278 [extracellular] + 1.5632e-07 prot_P10619 [extracellular] + 1.5632e-07 prot_Q99519 [extracellular] + 1.5632e-07 prot_P34059 [extracellular] -> H+ [lysosome] + keratan sulfate II (core 4-linked), degradation product 2 [lysosome] + sulfate [lysosome]. (No1), encoded by CTSA and GALNS and GLB1 and NEU1.
- 2 H2O [lysosome] + keratan sulfate II (core 4-linked), degradation product 2 [lysosome] + 1.5632e-07 prot_P16278 [extracellular] + 1.5632e-07 prot_P10619 [extracellular] + 1.5632e-07 prot_Q99519 [extracellular] + 1.5632e-07 prot_P34059 [extracellular] -> 2 galactose [lysosome] + keratan sulfate II (core 4-linked), degradation product 3 [lysosome]. (No1), encoded by CTSA and GALNS and GLB1 and NEU1.
- H2O [lysosome] + keratan sulfate II (core 4-linked), degradation product 3 [lysosome] + 0.00018077 prot_P15586 [extracellular] -> H+ [lysosome] + keratan sulfate II (core 4-linked), degradation product 4 [lysosome] + sulfate [lysosome]. (No1), encoded by GNS.
- 2 H2O + keratan sulfate II (core 4-linked), degradation product 4 -> pmet_HMR_7489 in the lysosome. (arm), encoded by HEXB or HEXD or HEXA.
- 2.0032e-07 prot_P07686 [extracellular] + pmet_HMR_7489 [lysosome] -> keratan sulfate II (core 2-linked), degradation product 5 [lysosome] + 2 N-acetylglucosamine [lysosome]. (No1), encoded by HEXB.
- 2.0032e-07 prot_Q8WVB3 [extracellular] + pmet_HMR_7489 [lysosome] -> keratan sulfate II (core 2-linked), degradation product 5 [lysosome] + 2 N-acetylglucosamine [lysosome]. (No2), encoded by HEXD.
- 2.0032e-07 prot_P06865 [extracellular] + pmet_HMR_7489 [lysosome] -> keratan sulfate II (core 2-linked), degradation product 5 [lysosome] + 2 N-acetylglucosamine [lysosome]. (No3), encoded by HEXA.
- 3 H2O + keratan sulfate II (core 4-linked), degradation product 3 -> pmet_HMR_7488 in the lysosome. (arm), encoded by HEXB or HEXD or HEXA.
- 2.0032e-07 prot_P07686 [extracellular] + pmet_HMR_7488 [lysosome] -> H+ [lysosome] + keratan sulfate II (core 2-linked), degradation product 5 [lysosome] + 2 N-acetylglucosamine [lysosome] + sulfate [lysosome]. (No1), encoded by HEXB.
- 2.0032e-07 prot_Q8WVB3 [extracellular] + pmet_HMR_7488 [lysosome] -> H+ [lysosome] + keratan sulfate II (core 2-linked), degradation product 5 [lysosome] + 2 N-acetylglucosamine [lysosome] + sulfate [lysosome]. (No2), encoded by HEXD.
- 2.0032e-07 prot_P06865 [extracellular] + pmet_HMR_7488 [lysosome] -> H+ [lysosome] + keratan sulfate II (core 2-linked), degradation product 5 [lysosome] + 2 N-acetylglucosamine [lysosome] + sulfate [lysosome]. (No3), encoded by HEXA.

Genes: FUCA2, FUCA1, AGA, ENGASE, CTSA, GALNS, GLB1, NEU1, GNS, HEXB, HEXD, HEXA, NAGA